Biosynthesis of secondary metabolites - Mycolicibacterium helvum (part 3 of 3)
KEGG pathway mhev01110
Organism: Mycolicibacterium helvum (Prokaryotes > Bacteria > Actinomycetota > Mycolicibacterium)
Genes are placed on KEGG's reference pathway by orthology. The organism may not use every step.

Further reactions
- sn-Glycerol 3-phosphate <=> Glycerone phosphate. sn-Glycerol 3-phosphate + FAD <=> Glycerone phosphate + FADH2 (R00848, EC 1.1.5.3). Catalysed by glycerol-3-phosphate dehydrogenase: glpA (MHEL_03030), glpD2 (MHEL_35590), MHEL_52120, glpD1 (MHEL_60280).
- sn-Glycerol 3-phosphate <=> 1-Acyl-sn-glycerol 3-phosphate. sn-Glycerol 3-phosphate + Acyl-CoA <=> 1-Acyl-sn-glycerol 3-phosphate + CoA (R00851, EC 2.3.1.15). Catalysed by glycerol-3-phosphate O-acyltransferase: MHEL_03190.
- D-Ribulose 5-phosphate <=> D-Xylulose 5-phosphate (R01529, EC 5.1.3.1). Catalysed by ribulose-phosphate 3-epimerase: rpe (MHEL_48040).
- 2-Polyprenyl-6-methoxy-1,4-benzoquinone <=> 2-Polyprenyl-3-methyl-6-methoxy-1,4-benzoquinone. 2-Polyprenyl-6-methoxy-1,4-benzoquinone + S-Adenosyl-L-methionine <=> 2-Polyprenyl-3-methyl-6-methoxy-1,4-benzoquinone + S-Adenosyl-L-homocysteine (R08774). Catalysed by demethylmenaquinone methyltransferase / 2-methoxy-6-polyprenyl-1,4-benzoquinol methylase: menG.
- D-Fructose 6-phosphate <=> D-Fructose 1,6-bisphosphate. ATP + D-Fructose 6-phosphate <=> ADP + D-Fructose 1,6-bisphosphate (R00756, EC 2.7.1.11). Catalysed by 6-phosphofructokinase 2: MHEL_04590; ATP-dependent phosphofructokinase / diphosphate-dependent phosphofructokinase: pfkA (MHEL_42120).
- D-Fructose 1,6-bisphosphate <=> Glycerone phosphate + D-Glyceraldehyde 3-phosphate (R01068, EC 4.1.2.13). Catalysed by fructose-bisphosphate aldolase, class I: MHEL_34700; fructose-bisphosphate aldolase, class II: fbaA (MHEL_16410), MHEL_49730; fructose-bisphosphate aldolase / 2-amino-3,7-dideoxy-D-threo-hept-6-ulosonate synthase: MHEL_37860.
- D-Glyceraldehyde 3-phosphate <=> Glycerone phosphate (R01015, EC 5.3.1.1). Catalysed by triosephosphate isomerase (TIM): tpiA (MHEL_48470).
- D-Glyceraldehyde 3-phosphate <=> 3-Phospho-D-glyceroyl phosphate. D-Glyceraldehyde 3-phosphate + Orthophosphate + NAD+ <=> 3-Phospho-D-glyceroyl phosphate + NADH + H+ (R01061, EC 1.2.1.12). Catalysed by glyceraldehyde 3-phosphate dehydrogenase (phosphorylating): MHEL_40730, gapA (MHEL_48450).
- D-Glyceraldehyde 3-phosphate + D-Fructose 6-phosphate <=> D-Erythrose 4-phosphate + D-Xylulose 5-phosphate. D-Fructose 6-phosphate + D-Glyceraldehyde 3-phosphate <=> D-Erythrose 4-phosphate + D-Xylulose 5-phosphate (R01067, EC 2.2.1.1). Catalysed by transketolase: MHEL_19810, MHEL_19820, tkt (MHEL_48610).
- D-Glyceraldehyde 3-phosphate + Sedoheptulose 7-phosphate <=> D-Xylulose 5-phosphate + D-Ribose 5-phosphate. Sedoheptulose 7-phosphate + D-Glyceraldehyde 3-phosphate <=> D-Ribose 5-phosphate + D-Xylulose 5-phosphate (R01641, EC 2.2.1.1). Catalysed by transketolase: MHEL_19810, MHEL_19820, tkt.
- D-Ribose 5-phosphate <=> 5-Phospho-alpha-D-ribose 1-diphosphate. ATP + D-Ribose 5-phosphate <=> AMP + 5-Phospho-alpha-D-ribose 1-diphosphate (R01049, EC 2.7.6.1). Catalysed by ribose-phosphate pyrophosphokinase: prs (MHEL_33420).
- D-Ribose 5-phosphate <=> D-Ribulose 5-phosphate (R01056, EC 5.3.1.6). Catalysed by ribose 5-phosphate isomerase B: rpiB (MHEL_02840), derI1 (MHEL_19760).
- D-Glyceraldehyde 3-phosphate + Sedoheptulose 7-phosphate <=> D-Erythrose 4-phosphate + D-Fructose 6-phosphate. Sedoheptulose 7-phosphate + D-Glyceraldehyde 3-phosphate <=> D-Erythrose 4-phosphate + D-Fructose 6-phosphate (R08575, EC 2.2.1.2). Catalysed by transaldolase: tal (MHEL_48600).
- D-Fructose 6-phosphate <=> D-Fructose 1,6-bisphosphate. D-Fructose 1,6-bisphosphate + H2O <=> D-Fructose 6-phosphate + Orthophosphate (R00762, EC 3.1.3.11). Catalysed by fructose-1,6-bisphosphatase II: glpX (MHEL_10170); fructose-bisphosphatase: MHEL_36900.
- L-Aspartate 4-semialdehyde + 6-Deoxy-5-ketofructose 1-phosphate <=> 2-Amino-3,7-dideoxy-D-threo-hept-6-ulosonic acid. L-Aspartate 4-semialdehyde + 6-Deoxy-5-ketofructose 1-phosphate <=> 2-Amino-3,7-dideoxy-D-threo-hept-6-ulosonic acid + Hydroxypyruvaldehyde phosphate (R08568, EC 2.2.1.10). Catalysed by fructose-bisphosphate aldolase / 2-amino-3,7-dideoxy-D-threo-hept-6-ulosonate synthase: MHEL_37860.
- D-Fructose 6-phosphate <=> D-Fructose 1,6-bisphosphate. Diphosphate + D-Fructose 6-phosphate <=> Orthophosphate + D-Fructose 1,6-bisphosphate (R00764, EC 2.7.1.90). Catalysed by ATP-dependent phosphofructokinase / diphosphate-dependent phosphofructokinase: pfkA.
- 2-Oxoadipate <=> Glutaryl-CoA. 2-Oxoadipate + CoA + NAD+ <=> Glutaryl-CoA + CO2 + NADH + H+ (R01933, EC 1.2.1.-). Catalysed by dihydrolipoyl dehydrogenase: lpdA, pdhD.
- Glutaryl-CoA <=> Crotonoyl-CoA. Glutaryl-CoA + Electron-transferring flavoprotein <=> Crotonoyl-CoA + Reduced electron-transferring flavoprotein + CO2 (R02488, EC 1.3.8.6). Catalysed by glutaryl-CoA dehydrogenase: MHEL_18230, MHEL_18240, MHEL_36620.
- Indole <=> L-Tryptophan. L-Serine + Indole <=> L-Tryptophan + H2O (R00674, EC 4.2.1.20). Catalysed by tryptophan synthase alpha chain: trpA; tryptophan synthase beta chain: trpB.
- Urea <=> Urea-1-carboxylate. ATP + Urea + HCO3- <=> ADP + Orthophosphate + Urea-1-carboxylate (R00774, EC 6.3.4.6). Catalysed by urea/guanidine carboxylase: MHEL_59390.
- L-Arginine <=> L-Citrulline. L-Arginine + H2O <=> L-Citrulline + Ammonia (R00552, EC 3.5.3.6). Catalysed by arginine deiminase: arcA_1 (MHEL_12010), arcA_2 (MHEL_33120), arcA_3 (MHEL_40710).
- Propanoyl-CoA <=> (S)-Methylmalonyl-CoA. ATP + Propanoyl-CoA + HCO3- <=> ADP + Orthophosphate + (S)-Methylmalonyl-CoA (R01859, EC 6.4.1.3). Catalysed by acetyl-CoA/propionyl-CoA/long-chain acyl-CoA carboxylase, biotin carboxylase, biotin carboxyl carrier protein: MHEL_35860; acetyl-CoA/propionyl-CoA carboxylase carboxyl transferase subunit: accD6; propionyl-CoA/long-chain acyl-CoA carboxylase carboxyl transferase subunit: MHEL_35920; acyl-CoA carboxylase epsilon subunit: MHEL_35910.
- Prephenate <=> 3-(4-Hydroxyphenyl)pyruvate. Prephenate + NAD+ <=> 3-(4-Hydroxyphenyl)pyruvate + CO2 + NADH + H+ (R01728, EC 1.3.1.12). Catalysed by prephenate dehydrogenase: MHEL_25280.
- Isocitrate <=> Oxalosuccinate. Isocitrate + NADP+ <=> Oxalosuccinate + NADPH + H+ (R01899, EC 1.1.1.42). Catalysed by isocitrate dehydrogenase: MHEL_35130.
- Oxalosuccinate <=> 2-Oxoglutarate. Oxalosuccinate <=> 2-Oxoglutarate + CO2 (R00268, EC 1.1.1.42). Catalysed by isocitrate dehydrogenase: MHEL_35130.
- (S)-Malate <=> Oxaloacetate. (S)-Malate + Quinone <=> Oxaloacetate + Hydroquinone (R00361, EC 1.1.5.4). Catalysed by malate dehydrogenase (quinone): mqo_1 (MHEL_44530), mqo_2 (MHEL_49830).
- (S)-Malate <=> Fumarate. (S)-Malate <=> Fumarate + H2O (R01082, EC 4.2.1.2). Catalysed by fumarate hydratase, class II: fumC (MHEL_10180).
- D-Glucose 1-phosphate <=> alpha-D-Glucose 6-phosphate (R00959, EC 5.4.2.2). Catalysed by phosphoglucomutase: pgm (MHEL_40220).
- alpha-D-Glucose 6-phosphate <=> beta-D-Glucose 6-phosphate (R02739, EC 5.3.1.9). Catalysed by glucose-6-phosphate isomerase: pgi (MHEL_31910).
- beta-D-Glucose 6-phosphate <=> D-Glucono-1,5-lactone 6-phosphate. beta-D-Glucose 6-phosphate + NADP+ <=> D-Glucono-1,5-lactone 6-phosphate + NADPH + H+ (R02736, EC 1.1.1.363, 1.1.1.49). Catalysed by glucose-6-phosphate 1-dehydrogenase: zwf_1 (MHEL_44360), zwf_2 (MHEL_48590), zwf1 (MHEL_57730).
- D-Glucono-1,5-lactone 6-phosphate <=> 6-Phospho-D-gluconate. D-Glucono-1,5-lactone 6-phosphate + H2O <=> 6-Phospho-D-gluconate (R02035, EC 3.1.1.31). Catalysed by 6-phosphogluconolactonase: pgl (MHEL_48570).
- 6-Phospho-D-gluconate <=> D-Ribulose 5-phosphate. 6-Phospho-D-gluconate + NADP+ <=> D-Ribulose 5-phosphate + CO2 + NADPH + H+ (R01528, EC 1.1.1.44). Catalysed by 6-phosphogluconate dehydrogenase: MHEL_22030, gnd (MHEL_53350), MHEL_57720.
- 6-Phospho-D-gluconate <=> D-Ribulose 5-phosphate. 6-Phospho-D-gluconate + NAD+ <=> D-Ribulose 5-phosphate + CO2 + NADH + H+ (R10221, EC 1.1.1.343). Catalysed by 6-phosphogluconate dehydrogenase: MHEL_22030, gnd, MHEL_57720.
- beta-D-Glucose 6-phosphate <=> D-Glucono-1,5-lactone 6-phosphate. beta-D-Glucose 6-phosphate + NAD+ <=> D-Glucono-1,5-lactone 6-phosphate + NADH + H+ (R10907, EC 1.1.1.363). Catalysed by glucose-6-phosphate 1-dehydrogenase: zwf_1, zwf_2, zwf1.
- alpha-D-Glucose 6-phosphate <=> beta-D-Fructose 6-phosphate (R02740, EC 5.3.1.9). Catalysed by glucose-6-phosphate isomerase: pgi.
- alpha-D-Glucose 6-phosphate <=> D-Fructose 6-phosphate (R13199, EC 5.3.1.9). Catalysed by glucose-6-phosphate isomerase: pgi.
- D-Glucose 1-phosphate <=> D-Glucose 6-phosphate (R08639, EC 5.4.2.2). Catalysed by phosphoglucomutase: pgm.
- D-Glucose 6-phosphate <=> D-Glucose. ATP + D-Glucose <=> ADP + D-Glucose 6-phosphate (R00299, EC 2.7.1.2). Catalysed by glucokinase: MHEL_12390.
- D-Gluconic acid <=> 6-Phospho-D-gluconate. ATP + D-Gluconic acid <=> ADP + 6-Phospho-D-gluconate (R01737, EC 2.7.1.12). Catalysed by gluconokinase: aroK_2 (MHEL_49290).
- D-Glucose 6-phosphate <=> D-Fructose 6-phosphate (R00771, EC 5.3.1.9). Catalysed by glucose-6-phosphate isomerase: pgi.
- D-Glucose 6-phosphate <=> 1D-myo-Inositol 3-phosphate (R07324, EC 5.5.1.4). Catalysed by myo-inositol-1-phosphate synthase: MHEL_22430.
- 1D-myo-Inositol 3-phosphate <=> myo-Inositol. 1D-myo-Inositol 3-phosphate + H2O <=> myo-Inositol + Orthophosphate (R01187, EC 3.1.3.25). Catalysed by myo-inositol-1(or 4)-monophosphatase: suhB (MHEL_45730), MHEL_47110, impA (MHEL_56440).
- myo-Inositol <=> 2,4,6/3,5-Pentahydroxycyclohexanone. myo-Inositol + NAD+ <=> 2,4,6/3,5-Pentahydroxycyclohexanone + NADH + H+ (R01183, EC 1.1.1.18). Catalysed by myo-inositol 2-dehydrogenase / D-chiro-inositol 1-dehydrogenase: MHEL_02220, iolG (MHEL_02380).
- Starch <=> D-Glucose 1-phosphate. Starch + Orthophosphate <=> Amylose + D-Glucose 1-phosphate (R02111, EC 2.4.1.1). Catalysed by glycogen phosphorylase: glgP (MHEL_06290), MHEL_51580; 4-alpha-glucanotransferase: malQ (MHEL_53700).
- Starch <=> Maltose + Dextrin. Starch <=> Dextrin + Maltose (R02112, EC 3.2.1.1, 3.2.1.133). Catalysed by cyclomaltodextrinase / maltogenic alpha-amylase / neopullulanase: MHEL_52940; maltose alpha-D-glucosyltransferase / alpha-amylase: treS (MHEL_20900).
- Maltodextrin <=> Maltose. Maltodextrin + H2O <=> Maltose (R11262, EC 3.2.1.1, 3.2.1.133). Catalysed by cyclomaltodextrinase / maltogenic alpha-amylase / neopullulanase: MHEL_52940; maltose alpha-D-glucosyltransferase / alpha-amylase: treS.
- alpha,alpha-Trehalose <=> D-Glucose. alpha,alpha-Trehalose + H2O <=> 2 D-Glucose (R00010, EC 3.2.1.28). Catalysed by alpha,alpha-trehalase: MHEL_04640; alpha,alpha-trehalase: MHEL_01200.
- L-Homoserine <=> O-Succinyl-L-homoserine. Succinyl-CoA + L-Homoserine <=> CoA + O-Succinyl-L-homoserine (R01777, EC 2.3.1.46). Catalysed by homoserine O-acetyltransferase/O-succinyltransferase: metX (MHEL_35110).
- O-Succinyl-L-homoserine <=> Succinate + L-Cystathionine. O-Succinyl-L-homoserine + L-Cysteine <=> L-Cystathionine + Succinate (R03260, EC 2.5.1.48). Catalysed by cystathionine gamma-synthase: MHEL_10400.
- Succinate <=> Succinyl-CoA. ATP + Succinate + CoA <=> ADP + Orthophosphate + Succinyl-CoA (R00405, EC 6.2.1.5). Catalysed by succinyl-CoA synthetase alpha subunit: sucD (MHEL_32010); succinyl-CoA synthetase beta subunit: sucC (MHEL_32000).
- Succinate <=> Fumarate. Quinone + Succinate <=> Hydroquinone + Fumarate (R02164, EC 1.3.5.1). Catalysed by succinate dehydrogenase flavoprotein subunit: sdhA_1 (MHEL_18510), sdhA_2 (MHEL_35360); succinate dehydrogenase iron-sulfur subunit: MHEL_18520, sdhB (MHEL_35350); succinate dehydrogenase cytochrome b subunit: sdhC (MHEL_35380); succinate dehydrogenase membrane anchor subunit: sdhD (MHEL_35370).
- L-Threonine <=> Glycine. L-Threonine <=> Glycine + Acetaldehyde (R00751, EC 4.1.2.48). Catalysed by threonine aldolase: ltaE (MHEL_00660).
- L-Threonine <=> 2-Oxobutanoate. L-Threonine <=> 2-Oxobutanoate + Ammonia (R00996, EC 4.3.1.19). Catalysed by threonine dehydratase: ilvA.
- gamma-Carotene <=> Chlorobactene. gamma-Carotene + 2 Acceptor <=> Chlorobactene + 2 Reduced acceptor (R07541, EC 1.3.99.39). Catalysed by carotenoid phi-ring synthase / carotenoid chi-ring synthase: MHEL_00200, MHEL_60530.
- dTDP-glucose <=> dTDP-D-glucuronate. dTDP-glucose + 2 NAD+ + H2O <=> dTDP-D-glucuronate + 2 NADH + 2 H+ (R11471, EC 1.1.1.-). Catalysed by dTDP-alpha-D-glucose dehydrogenase: MHEL_06940.
- dTDP-D-glucuronate <=> dTDP-4-oxo-alpha-D-xylose. dTDP-D-glucuronate + NAD+ <=> dTDP-4-oxo-alpha-D-xylose + CO2 + NADH + H+ (R11472, EC 1.1.1.-). Catalysed by dTDP-alpha-D-glucuronic acid decarboxylase: galE_1 (MHEL_06930).
- beta-Citronellol <=> (R)-(+)-Citronellal. beta-Citronellol + NAD+ <=> (R)-(+)-Citronellal + NADH + H+ (R10125, EC 1.1.1.-). Catalysed by citronellol/citronellal dehydrogenase: MHEL_07930, MHEL_36780.
- Penicillin <=> Penicilloic acid. Penicillin + H2O <=> Penicilloic acid (R06363, EC 3.5.2.6). Catalysed by beta-lactamase class A: MHEL_44950.
- Fe-coproporphyrin III <=> Coproporphyrin III. Fe-coproporphyrin III + 2 H+ <=> Coproporphyrin III + Fe2+ (R11329, EC 4.99.1.9). Catalysed by protoporphyrin/coproporphyrin ferrochelatase: hemH.
- Aminofructose 6-phosphate <=> Iminoerythrose 4-phosphate. Aminofructose 6-phosphate + D-Ribose 5-phosphate <=> Iminoerythrose 4-phosphate + Sedoheptulose 7-phosphate (R06590, EC 2.2.1.1). Catalysed by transketolase: MHEL_19810, MHEL_19820, tkt.
- Cadaverine <=> 5-Aminopentanal. Cadaverine + H2O + Oxygen <=> 5-Aminopentanal + Ammonia + Hydrogen peroxide (R06740, EC 1.4.3.21). Catalysed by primary-amine oxidase: MHEL_43990.
- AMP <=> ADP. ATP + AMP <=> 2 ADP (R00127, EC 2.7.4.3). Catalysed by adenylate kinase: adk (MHEL_11430).
- IMP <=> 1-(5'-Phosphoribosyl)-5-formamido-4-imidazolecarboxamide. IMP + H2O <=> 1-(5'-Phosphoribosyl)-5-formamido-4-imidazolecarboxamide (R01127, EC 3.5.4.10). Catalysed by phosphoribosylaminoimidazolecarboxamide formyltransferase / IMP cyclohydrolase: purH (MHEL_32330).
- IMP <=> Xanthosine 5'-phosphate. IMP + NAD+ + H2O <=> Xanthosine 5'-phosphate + NADH + H+ (R01130, EC 1.1.1.205). Catalysed by IMP dehydrogenase: guaB (MHEL_34530), MHEL_34540.
- Xanthosine 5'-phosphate <=> Xanthine. Xanthosine 5'-phosphate + Diphosphate <=> Xanthine + 5-Phospho-alpha-D-ribose 1-diphosphate (R02142, EC 2.4.2.8). Catalysed by hypoxanthine phosphoribosyltransferase: hpt (MHEL_27100).
- Xanthosine 5'-phosphate <=> Xanthosine. Xanthosine 5'-phosphate + H2O <=> Xanthosine + Orthophosphate (R02719, EC 3.1.3.5). Catalysed by 5'-nucleotidase: MHEL_43330.
- Xanthosine <=> Xanthine. Xanthosine + H2O <=> Xanthine + D-Ribose (R02143, EC 3.2.2.1). Catalysed by purine nucleosidase: MHEL_34730.
- Xanthosine <=> Xanthine. Xanthosine + Orthophosphate <=> Xanthine + alpha-D-Ribose 1-phosphate (R02297, EC 2.4.2.1). Catalysed by purine-nucleoside phosphorylase: punA (MHEL_35530).
- L-Asparagine <=> L-Aspartate. L-Asparagine + H2O <=> L-Aspartate + Ammonia (R00485, EC 3.5.1.1). Catalysed by L-asparaginase: ansA (MHEL_56920).
- Sulfate <=> Adenylyl sulfate. ATP + Sulfate <=> Diphosphate + Adenylyl sulfate (R00529, EC 2.7.7.4). Catalysed by bifunctional enzyme CysN/CysC: cysNC (MHEL_07330), MHEL_17670; sulfate adenylyltransferase subunit 2: cysD (MHEL_07340), MHEL_17660.
- L-Asparagine <=> L-Aspartate. ATP + L-Aspartate + L-Glutamine + H2O <=> AMP + Diphosphate + L-Asparagine + L-Glutamate (R00578, EC 6.3.5.4). Catalysed by asparagine synthase (glutamine-hydrolysing): asnB_1 (MHEL_12540), asnB_2 (MHEL_44290), asnB_3 (MHEL_58860).
- Ethanol <=> Acetaldehyde. Ethanol + NADP+ <=> Acetaldehyde + NADPH + H+ (R00746, EC 1.1.1.2). Catalysed by alcohol dehydrogenase (NADP+): adhC2 (MHEL_41770).
- Ethanol <=> Acetaldehyde. Ethanol + NAD+ <=> Acetaldehyde + NADH + H+ (R00754, EC 1.1.1.1). Catalysed by alcohol dehydrogenase: MHEL_17430; S-(hydroxymethyl)glutathione dehydrogenase / alcohol dehydrogenase: MHEL_07520, MHEL_28820, MHEL_37500; alcohol dehydrogenase, propanol-preferring: MHEL_34030, MHEL_52630, adhA (MHEL_53140).
- 5-Phosphoribosylamine <=> 5-Phospho-alpha-D-ribose 1-diphosphate. 5-Phosphoribosylamine + Diphosphate + L-Glutamate <=> L-Glutamine + 5-Phospho-alpha-D-ribose 1-diphosphate + H2O (R01072, EC 2.4.2.14). Catalysed by amidophosphoribosyltransferase: purF (MHEL_29320).
- L-Leucine <=> 4-Methyl-2-oxopentanoate. L-Leucine + 2-Oxoglutarate <=> 4-Methyl-2-oxopentanoate + L-Glutamate (R01090, EC 2.6.1.42). Catalysed by branched-chain amino acid aminotransferase: MHEL_04880, ilvE.
- Butanoyl-CoA <=> Crotonoyl-CoA. Butanoyl-CoA + FAD <=> FADH2 + Crotonoyl-CoA (R01175, EC 1.3.3.6, 1.3.8.7). Catalysed by acyl-CoA oxidase: MHEL_00790; acyl-CoA dehydrogenase: MHEL_04510, MHEL_05600, MHEL_05630, MHEL_09220, MHEL_10850, acd_2 (MHEL_17020), MHEL_18970, fadE2 (MHEL_20110), fadE1 (MHEL_20670), MHEL_25010, MHEL_25150, fadE13 (MHEL_32420), MHEL_39050, MHEL_39190, MHEL_47420, MHEL_49990.
- alpha-D-Glucose <=> beta-D-Glucose (R01602, EC 5.1.3.3). Catalysed by aldose 1-epimerase: MHEL_16800.
- beta-D-Glucose <=> beta-D-Glucose 6-phosphate. ATP + beta-D-Glucose <=> ADP + beta-D-Glucose 6-phosphate (R01600, EC 2.7.1.2). Catalysed by glucokinase: MHEL_12390.
- beta-D-Glucose <=> beta-D-Glucose 6-phosphate. Polyphosphate + beta-D-Glucose <=> Polyphosphate + beta-D-Glucose 6-phosphate (R02187, EC 2.7.1.63). Catalysed by polyphosphate glucokinase: MHEL_45720.
- Apo-[acyl-carrier protein] <=> Acyl-carrier protein. CoA + Apo-[acyl-carrier protein] <=> Adenosine 3',5'-bisphosphate + Acyl-carrier protein (R01625, EC 2.7.8.7). Catalysed by holo-[acyl-carrier protein] synthase: acpS (MHEL_04430); enterobactin synthetase component D / holo-[acyl-carrier protein] synthase: MHEL_44850.
- alpha-D-Glucose <=> alpha-D-Glucose 6-phosphate. ATP + alpha-D-Glucose <=> ADP + alpha-D-Glucose 6-phosphate (R01786, EC 2.7.1.2). Catalysed by glucokinase: MHEL_12390.
- (S)-3-Hydroxybutanoyl-CoA <=> Acetoacetyl-CoA. (S)-3-Hydroxybutanoyl-CoA + NAD+ <=> Acetoacetyl-CoA + NADH + H+ (R01975, EC 1.1.1.35). Catalysed by 3-hydroxyacyl-CoA dehydrogenase / enoyl-CoA hydratase / 3-hydroxybutyryl-CoA epimerase: MHEL_09310, fadB (MHEL_30330).
- alpha-D-Glucose <=> alpha-D-Glucose 6-phosphate. Polyphosphate + alpha-D-Glucose <=> Polyphosphate + alpha-D-Glucose 6-phosphate (R02189, EC 2.7.1.63). Catalysed by polyphosphate glucokinase: MHEL_45720.
- N-Acetylornithine <=> N-Acetyl-L-glutamate 5-semialdehyde. N-Acetylornithine + 2-Oxoglutarate <=> N-Acetyl-L-glutamate 5-semialdehyde + L-Glutamate (R02283, EC 2.6.1.11). Catalysed by acetylornithine/N-succinyldiaminopimelate aminotransferase: argD_2 (MHEL_55240).
- Long-chain alcohol <=> Wax ester. Long-chain acyl-CoA + Long-chain alcohol <=> CoA + Wax ester (R13459, EC 2.3.1.75). Catalysed by wax synthase / diacylglycerol O-acyltransferase: MHEL_03210, tgs1, MHEL_07430, MHEL_08870, MHEL_19050, MHEL_23600, MHEL_25390, MHEL_36680, MHEL_59330.
- (R,R)-Butane-2,3-diol <=> (R)-Acetoin. (R,R)-Butane-2,3-diol + NAD+ <=> (R)-Acetoin + NADH + H+ (R02946, EC 1.1.1.4). Catalysed by (R,R)-butanediol dehydrogenase / meso-butanediol dehydrogenase / diacetyl reductase: MHEL_15090; meso-butanediol dehydrogenase / (S,S)-butanediol dehydrogenase / diacetyl reductase: MHEL_15080, MHEL_47090.
- (S)-3-Hydroxybutanoyl-CoA <=> Crotonoyl-CoA. (S)-3-Hydroxybutanoyl-CoA <=> Crotonoyl-CoA + H2O (R03026, EC 4.2.1.17). Catalysed by enoyl-CoA hydratase: MHEL_04010, echA8 (MHEL_10500), echA17 (MHEL_41870), echA12 (MHEL_48830); 3-hydroxyacyl-CoA dehydrogenase / enoyl-CoA hydratase / 3-hydroxybutyryl-CoA epimerase: MHEL_09310, fadB.
- (S)-2-Methylbutanoyl-CoA <=> 2-Methylbut-2-enoyl-CoA. (S)-2-Methylbutanoyl-CoA + Acceptor <=> 2-Methylbut-2-enoyl-CoA + Reduced acceptor (R03172, EC 1.3.8.5, 1.3.8.7). Catalysed by acyl-CoA dehydrogenase: MHEL_04510, MHEL_05600, MHEL_05630, MHEL_09220, MHEL_10850, acd_2, MHEL_18970, fadE2, fadE1, MHEL_25010, MHEL_25150, fadE13, MHEL_39050, MHEL_39190, MHEL_47420, MHEL_49990; short-chain 2-methylacyl-CoA dehydrogenase: MHEL_04080.
- Links (S)-2-Methylbutanoyl-CoA and CoA. (S)-2-Methylbutanoyl-CoA + Enzyme N6-(dihydrolipoyl)lysine <=> CoA + [Dihydrolipoyllysine-residue (2-methylpropanoyl)transferase] S-(2-methylbutanoyl)dihydrolipoyllysine (R03174, EC 2.3.1.168). Catalysed by 2-oxoisovalerate dehydrogenase E2 component (dihydrolipoyl transacylase): MHEL_04030, MHEL_32060.
- (S,S)-Butane-2,3-diol <=> (S)-Acetoin. (S,S)-Butane-2,3-diol + NAD+ <=> (S)-Acetoin + NADH + H+ (R03707, EC 1.1.1.76). Catalysed by meso-butanediol dehydrogenase / (S,S)-butanediol dehydrogenase / diacetyl reductase: MHEL_15080, MHEL_47090.
- 5-Phosphoribosylamine <=> 5'-Phosphoribosylglycinamide. ATP + 5-Phosphoribosylamine + Glycine <=> ADP + Orthophosphate + 5'-Phosphoribosylglycinamide (R04144, EC 6.3.4.13). Catalysed by phosphoribosylamine---glycine ligase: purD (MHEL_28990).
- 5'-Phosphoribosylglycinamide <=> 5'-Phosphoribosyl-N-formylglycinamide. 10-Formyltetrahydrofolate + 5'-Phosphoribosylglycinamide <=> Tetrahydrofolate + 5'-Phosphoribosyl-N-formylglycinamide (R04325, EC 2.1.2.2). Catalysed by phosphoribosylglycinamide formyltransferase 1: purN (MHEL_32320).
- 5'-Phosphoribosyl-N-formylglycinamide <=> 2-(Formamido)-N1-(5'-phosphoribosyl)acetamidine. ATP + 5'-Phosphoribosyl-N-formylglycinamide + L-Glutamine + H2O <=> ADP + Orthophosphate + 2-(Formamido)-N1-(5'-phosphoribosyl)acetamidine + L-Glutamate (R04463, EC 6.3.5.3). Catalysed by phosphoribosylformylglycinamidine synthase subunit PurS: purS (MHEL_29200); phosphoribosylformylglycinamidine synthase subunit PurQ / glutaminase: purQ; phosphoribosylformylglycinamidine synthase subunit PurL: purL (MHEL_29260).
- 2-(Formamido)-N1-(5'-phosphoribosyl)acetamidine <=> Aminoimidazole ribotide. ATP + 2-(Formamido)-N1-(5'-phosphoribosyl)acetamidine <=> ADP + Orthophosphate + Aminoimidazole ribotide (R04208, EC 6.3.3.1). Catalysed by phosphoribosylformylglycinamidine cyclo-ligase: purM (MHEL_29360).
- Aminoimidazole ribotide <=> 5-Carboxyamino-1-(5-phospho-D-ribosyl)imidazole. ATP + Aminoimidazole ribotide + HCO3- <=> ADP + Orthophosphate + 5-Carboxyamino-1-(5-phospho-D-ribosyl)imidazole (R07404, EC 6.3.4.18). Catalysed by 5-(carboxyamino)imidazole ribonucleotide synthase: purK (MHEL_36120).
- 5-Carboxyamino-1-(5-phospho-D-ribosyl)imidazole <=> 1-(5-Phospho-D-ribosyl)-5-amino-4-imidazolecarboxylate (R07405, EC 5.4.99.18). Catalysed by 5-(carboxyamino)imidazole ribonucleotide mutase: purE (MHEL_36130).
- 1-(5-Phospho-D-ribosyl)-5-amino-4-imidazolecarboxylate <=> 1-(5'-Phosphoribosyl)-5-amino-4-(N-succinocarboxamide)-imidazole. ATP + 1-(5-Phospho-D-ribosyl)-5-amino-4-imidazolecarboxylate + L-Aspartate <=> ADP + Orthophosphate + 1-(5'-Phosphoribosyl)-5-amino-4-(N-succinocarboxamide)-imidazole (R04591, EC 6.3.2.6). Catalysed by phosphoribosylaminoimidazole-succinocarboxamide synthase: purC (MHEL_29110).
- 1-(5'-Phosphoribosyl)-5-amino-4-(N-succinocarboxamide)-imidazole <=> 1-(5'-Phosphoribosyl)-5-amino-4-imidazolecarboxamide. 1-(5'-Phosphoribosyl)-5-amino-4-(N-succinocarboxamide)-imidazole <=> Fumarate + 1-(5'-Phosphoribosyl)-5-amino-4-imidazolecarboxamide (R04559, EC 4.3.2.2). Catalysed by adenylosuccinate lyase: purB (MHEL_29060).
- 1-(5'-Phosphoribosyl)-5-amino-4-imidazolecarboxamide <=> 1-(5'-Phosphoribosyl)-5-formamido-4-imidazolecarboxamide. 10-Formyltetrahydrofolate + 1-(5'-Phosphoribosyl)-5-amino-4-imidazolecarboxamide <=> Tetrahydrofolate + 1-(5'-Phosphoribosyl)-5-formamido-4-imidazolecarboxamide (R04560, EC 2.1.2.3). Catalysed by phosphoribosylaminoimidazolecarboxamide formyltransferase / IMP cyclohydrolase: purH.
- 5'-Phosphoribosylglycinamide <=> 5'-Phosphoribosyl-N-formylglycinamide. Formate + ATP + 5'-Phosphoribosylglycinamide <=> ADP + Orthophosphate + 5'-Phosphoribosyl-N-formylglycinamide (R06974, EC 6.3.1.21). Catalysed by phosphoribosylglycinamide formyltransferase 2: purT (MHEL_16260).
- (2S,3S)-3-Hydroxy-2-methylbutanoyl-CoA <=> 2-Methylacetoacetyl-CoA. (2S,3S)-3-Hydroxy-2-methylbutanoyl-CoA + NAD+ <=> 2-Methylacetoacetyl-CoA + NADH + H+ (R04203, EC 1.1.1.35). Catalysed by 3-hydroxyacyl-CoA dehydrogenase / enoyl-CoA hydratase / 3-hydroxybutyryl-CoA epimerase: MHEL_09310, fadB.
- (2S,3S)-3-Hydroxy-2-methylbutanoyl-CoA <=> 2-Methylbut-2-enoyl-CoA. (2S,3S)-3-Hydroxy-2-methylbutanoyl-CoA <=> 2-Methylbut-2-enoyl-CoA + H2O (R04204, EC 4.2.1.17). Catalysed by enoyl-CoA hydratase: MHEL_04010, echA8, echA17, echA12; 3-hydroxyacyl-CoA dehydrogenase / enoyl-CoA hydratase / 3-hydroxybutyryl-CoA epimerase: MHEL_09310, fadB.
- 2-Octaprenyl-6-methoxy-1,4-benzoquinone <=> 2-Octaprenyl-3-methyl-6-methoxy-1,4-benzoquinone. 2-Octaprenyl-6-methoxy-1,4-benzoquinone + S-Adenosyl-L-methionine <=> 2-Octaprenyl-3-methyl-6-methoxy-1,4-benzoquinone + S-Adenosyl-L-homocysteine (R04990). Catalysed by demethylmenaquinone methyltransferase / 2-methoxy-6-polyprenyl-1,4-benzoquinol methylase: menG.
- dTDP-6-deoxy-beta-L-talose <=> dTDP-L-rhamnose (R10279, EC 5.1.3.25). Catalysed by dTDP-L-rhamnose 4-epimerase: MHEL_06860, galE3 (MHEL_14180).
- meso-2,3-Butanediol <=> (S)-Acetoin. meso-2,3-Butanediol + NAD+ <=> (S)-Acetoin + NADH + H+ (R10504, EC 1.1.1.-). Catalysed by (R,R)-butanediol dehydrogenase / meso-butanediol dehydrogenase / diacetyl reductase: MHEL_15090.
- meso-2,3-Butanediol <=> (R)-Acetoin. meso-2,3-Butanediol + NAD+ <=> (R)-Acetoin + NADH + H+ (R10505, EC 1.1.1.-). Catalysed by meso-butanediol dehydrogenase / (S,S)-butanediol dehydrogenase / diacetyl reductase: MHEL_15080, MHEL_47090.
- Very-long-chain acyl-CoA <=> Very-long-chain alpha-carboxyacyl-CoA. ATP + Very-long-chain acyl-CoA + HCO3- <=> ADP + Orthophosphate + Very-long-chain alpha-carboxyacyl-CoA (R13256, EC 6.4.1.-). Catalysed by acetyl-CoA/propionyl-CoA/long-chain acyl-CoA carboxylase, biotin carboxylase, biotin carboxyl carrier protein: MHEL_35860; long-chain acyl-CoA carboxylase carboxyl transferase subunit: accD4 (MHEL_24480); propionyl-CoA/long-chain acyl-CoA carboxylase carboxyl transferase subunit: MHEL_35920; acyl-CoA carboxylase epsilon subunit: MHEL_35910.
- Bilirubin <=> Biliverdin. Bilirubin + Oxidised coenzyme F420-(gamma-Glu)n <=> Biliverdin + Reduced coenzyme F420-(gamma-Glu)n (R12481, EC 1.3.98.-). Catalysed by F420H(2)-dependent biliverdin reductase: MHEL_57210.
- Links Long-chain (3R)-3-hydroxyacyl-[acyl-carrier protein] and Long-chain trans-2-enoyl-[acyl-carrier protein]. Long-chain (3R)-3-hydroxyacyl-[acyl-carrier protein] <=> Long-chain trans-2-enoyl-[acyl-carrier protein] + H2O (R13260, EC 4.2.1.-). Catalysed by meromycolic acid (3R)-3-hydroxyacyl-[acyl-carrier protein] dehydratase HadB: hadB; meromycolic acid (3R)-3-hydroxyacyl-[acyl-carrier protein] dehydratase HadAB: MHEL_22950.
- Links Very-long-chain (3R)-3-hydroxyacyl-[acyl-carrier protein] and Very-long-chain 3-oxoacyl-[acyl-carrier protein]. Very-long-chain (3R)-3-hydroxyacyl-[acyl-carrier protein] + NADP+ <=> Very-long-chain 3-oxoacyl-[acyl-carrier protein] + NADPH + H+ (R13263, EC 1.1.1.-). Catalysed by meromycolic acid 3-oxoacyl-[acyl-carrier protein] reductase: fabG_8.
- Links Very-long-chain (3R)-3-hydroxyacyl-[acyl-carrier protein] and Very-long-chain trans-2-enoyl-[acyl-carrier protein]. Very-long-chain (3R)-3-hydroxyacyl-[acyl-carrier protein] <=> Very-long-chain trans-2-enoyl-[acyl-carrier protein] + H2O (R13264, EC 4.2.1.-). Catalysed by meromycolic acid (3R)-3-hydroxyacyl-[acyl-carrier protein] dehydratase HadB: hadB; meromycolic acid (3R)-3-hydroxyacyl-[acyl-carrier protein] dehydratase HadAB: MHEL_22950.
- Links Very-long-chain acyl-[acyl-carrier protein] and Very-long-chain trans-2-enoyl-[acyl-carrier protein]. Very-long-chain acyl-[acyl-carrier protein] + NAD+ <=> Very-long-chain trans-2-enoyl-[acyl-carrier protein] + NADH + H+ (R13265, EC 1.3.1.118). Catalysed by meromycolic acid enoyl-[acyl-carrier protein] reductase: inhA.
- Meromycolic acid <=> Meromycoloyl-[acp Pks13]. ATP + Meromycolic acid + Acyl-carrier protein <=> AMP + Diphosphate + Meromycoloyl-[acp Pks13] (R13274, EC 6.2.1.-). Catalysed by fatty acyl-AMP ligase FadD32: MHEL_24460.
- Trehalose mycolic-beta-ketoester <=> Trehalose monomycolate. Trehalose monomycolate + NADP+ <=> Trehalose mycolic-beta-ketoester + NADPH + H+ (R13276). Catalysed by mycolic acid reductase: MHEL_04170.
- Trehalose monomycolate <=> Trehalose dimycolate + alpha,alpha-Trehalose. 2 Trehalose monomycolate <=> alpha,alpha-Trehalose + Trehalose dimycolate (R13277, EC 2.3.1.122). Catalysed by diacylglycerol O-acyltransferase / trehalose O-mycolyltransferase / mycolyltransferase Ag85: MHEL_23520, MHEL_24410, fbpB_1, fbpB_2, MHEL_52960.
- Trehalose dimycolate <=> Mycolic acid. Trehalose dimycolate + H2O <=> Mycolic acid + Trehalose monomycolate (R13279). Catalysed by trehalose dimycolate hydrolase: MHEL_33830, MHEL_58720; trehalose dimycolate hydrolase: MHEL_39920.
- UDP-glucose <=> D-Glucose 1-phosphate. UTP + D-Glucose 1-phosphate <=> Diphosphate + UDP-glucose (R00289, EC 2.7.7.9). Catalysed by UTP--glucose-1-phosphate uridylyltransferase: MHEL_01970, galU (MHEL_32560).
- UDP-glucose <=> Amylose. UDP-glucose + Amylose <=> UDP + Amylose (R00292, EC 2.4.1.11). Catalysed by glycogen synthase: MHEL_41940.
- Sucrose <=> D-Fructose. Sucrose + H2O <=> D-Fructose + D-Glucose (R00801, EC 3.2.1.20). Catalysed by alpha-glucosidase: MHEL_03010.
- UDP-glucose <=> alpha,alpha'-Trehalose 6-phosphate. UDP-glucose + alpha-D-Glucose 6-phosphate <=> UDP + alpha,alpha'-Trehalose 6-phosphate (R02737, EC 2.4.1.15). Catalysed by trehalose 6-phosphate synthase: otsA (MHEL_28520).
- alpha,alpha'-Trehalose 6-phosphate <=> alpha,alpha-Trehalose. alpha,alpha'-Trehalose 6-phosphate + H2O <=> alpha,alpha-Trehalose + Orthophosphate (R02778, EC 3.1.3.12). Catalysed by trehalose 6-phosphate phosphatase: MHEL_27590.
- (S)-3-Methyl-2-oxopentanoic acid + Enzyme N6-(lipoyl)lysine <=> [Dihydrolipoyllysine-residue (2-methylpropanoyl)transferase] S-(2-methylbutanoyl)dihydrolipoyllysine + CO2 (R04225, EC 1.2.4.4). Catalysed by 2-oxoisovalerate dehydrogenase E1 component subunit alpha: MHEL_04050, MHEL_32080; 2-oxoisovalerate dehydrogenase E1 component subunit beta: MHEL_04040, MHEL_32070; 2-oxoisovalerate dehydrogenase E1 component: bkdA (MHEL_37570).
- Prephytoene diphosphate <=> all-trans-Phytoene + Diphosphate (R07270, EC 2.5.1.32). Catalysed by 15-cis-phytoene synthase: MHEL_00240, MHEL_34600.
- Enzyme N6-(dihydrolipoyl)lysine + NAD+ <=> Enzyme N6-(lipoyl)lysine + NADH + H+ (R07618, EC 1.8.1.4). Catalysed by dihydrolipoyl dehydrogenase: lpdA, pdhD.
- Long-chain acyl-[acyl-carrier protein] + NAD+ <=> Long-chain trans-2-enoyl-[acyl-carrier protein] + NADH + H+ (R13261, EC 1.3.1.118). Catalysed by meromycolic acid enoyl-[acyl-carrier protein] reductase: inhA.

Other genes on the map
- MHEL_09330: hypothetical protein [K01006; EC 2.7.9.1]
- MHEL_21570: hydrolase [K12251; EC 3.5.1.53]
- MHEL_24470: polyketide synthase [K12437]
- MHEL_05310: hypothetical protein [K24843]

Modules complete in this genome
- Valine/isoleucine biosynthesis, pyruvate => valine / 2-oxobutanoate => isoleucine (M00019)
- Cysteine biosynthesis, serine => cysteine (M00021)
- Shikimate pathway, phosphoenolpyruvate + erythrose-4P => chorismate (M00022)
- C10-C20 isoprenoid biosynthesis, bacteria (M00364)
- C10-C20 isoprenoid biosynthesis, archaea (M00365)
- Histidine biosynthesis, PRPP => histidine (M00026)
- Pantothenate biosynthesis, valine/L-aspartate => pantothenate (M00119)
- Threonine biosynthesis, aspartate => homoserine => threonine (M00018)
- C5 isoprenoid biosynthesis, non-mevalonate pathway (M00096)
- Lycopene biosynthesis, geranylgeranyl-PP => lycopene (M00097)
- Leucine biosynthesis, 2-oxoisovalerate => 2-oxoisocaproate (M00432)
- Siroheme biosynthesis, glutamyl-tRNA => siroheme (M00846)
- dTDP-L-Rha biosynthesis, Glc-1P => dTDP-L-Rha (M00793)
- Ergothioneine biosynthesis, bacteria, histidine => ergothioneine (M01062)
- Ornithine-ammonia cycle (M00978)
